TYR-DEG-4HPAC in an organism or community that the file does not name
Subsystem of GCA_042849935.1 (dienerlab/2026_strain_course), a genome-scale metabolic model of an organism or community that the file does not name. It holds 19 reactions and 1 gene.

reaction | equation | compartment | EC | gene rule | PMID
Tryptamine:oxygen oxidoreductase(deaminating)(flavin-containing) | H2O + O2 + Tryptamine => H2O2 + NH3 + Indoleacetaldehyde | cytosol | 1.4.3.4 | BAABZL010000001_1_695 | -
Tyramine:oxygen oxidoreductase(deaminating)(flavin-containing) | H2O + O2 + Tyramine => H2O2 + NH3 + 4-Hydroxyphenylacetaldehyde | cytosol | 1.4.3.4 | BAABZL010000001_1_695 | -
4-Hydroxyphenylacetaldehyde:NAD+ oxidoreductase | H2O + NAD + 4-Hydroxyphenylacetaldehyde <=> 2 H+ + NADH + 4-Hydroxyphenylacetate | cytosol | 1.2.1.29 | - | -
Aminoacetone:oxygen oxidoreductase(deaminating)(flavin-containing) | H2O + O2 + Aminoacetone => H2O2 + NH3 + 2-Oxopropanal | cytosol | 1.4.3.4 | BAABZL010000001_1_695 | -
4-[(1R)-2-Amino-1-hydroxyethyl]-1,2-benzenediol:oxygen oxidoreductase(deaminating)(flavin-containing) | H2O + O2 + Arterenol => H2O2 + NH3 + 3,4-Dihydroxymandelaldehyde | cytosol | 1.4.3.4 | BAABZL010000001_1_695 | -
Phenethylamine:oxygen oxidoreductase (deaminating) | H2O + O2 + Phenethylamine => H2O2 + NH3 + alpha-Tolualdehyde | cytosol | 1.4.3.4 | BAABZL010000001_1_695 | -
5-Hydroxytryptamine:oxygen oxidoreductase(deaminating)(flavin-containing) | H2O + O2 + Serotonin => H2O2 + NH3 + 5-Hydroxyindoleacetaldehyde | cytosol | 1.4.3.4 | BAABZL010000001_1_695 | -
4-[(1R)-1-Hydroxy-2-(methylamino)ethyl]-1,2-benzenediol:oxygen oxidoreductase(deaminating)(flavin-containing) | H2O + O2 + L-Adrenaline => H2O2 + Methanamine + 3,4-Dihydroxymandelaldehyde | cytosol | 1.4.3.4 | BAABZL010000001_1_695 | -
N-Acetylputrescine:oxygen oxidoreductase(deaminating)(flavin-containing) | H2O + O2 + N-Acetylputrescine => H2O2 + NH3 + N4-Acetylaminobutanal | cytosol | 1.4.3.4 | BAABZL010000001_1_695 | -
4-(2-Aminoethyl)-1,2-benzenediol:oxygen oxidoreductase(deaminating)(flavin-containing) | H2O + O2 + Dopamine => H2O2 + NH3 + Protocatechuatealdehyde | cytosol | 1.4.3.4 | BAABZL010000001_1_695 | -
N-Methylhistamine:oxygen oxidoreductase (deaminating) (copper-containing) | H2O + O2 + 3-Methylhistamine => H2O2 + NH3 + Methylimidazoleacetaldehyde | cytosol | 1.4.3.4 | BAABZL010000001_1_695 | -
3-Methoxytyramine:oxygen oxidoreductase (deaminating) (copper-containing) | H2O + O2 + 3-Methoxytyramine => H2O2 + NH3 + 3-Methoxy-4-hydroxyphenylacetaldehyde | cytosol | 1.4.3.4 | BAABZL010000001_1_695 | -
L-Normetanephrine:oxygen oxidoreductase (deaminating) (copper-containing) | H2O + O2 + L-Normetanephrine => H2O2 + NH3 + 3-Methoxy-4-hydroxyphenylglycolaldehyde | cytosol | 1.4.3.4 | BAABZL010000001_1_695 | -
L-Metanephrine:oxygen oxidoreductase (deaminating) (flavin-containing) | H2O + O2 + L-Metanephrine => H2O2 + Methanamine + 3-Methoxy-4-hydroxyphenylglycolaldehyde | cytosol | 1.4.3.4 | BAABZL010000001_1_695 | -
3-Hydroxykynurenamine:oxygen oxidoreductase(deaminating)(flavin-containing) | O2 + 3-Hydroxykynurenamine => H2O2 + NH3 + Quinoline-4,8-diol | cytosol | 1.4.3.4 | BAABZL010000001_1_695 | -
5-Hydroxykynurenamine:oxygen oxidoreductase(deaminating)(flavin-containing) | O2 + 5-Hydroxykynurenamine => H2O2 + NH3 + Quinoline-4,6-diol | cytosol | 1.4.3.4 | BAABZL010000001_1_695 | -
didemethylcitalopram:oxygen oxidoreductase(deaminating)(flavin-containing) | H2O + O2 + Didemethylcitalopram => H2O2 + NH3 + Citalopram aldehyde | cytosol | 1.4.3.4 | BAABZL010000001_1_695 | -
Citalopram:oxygen oxidoreductase(deaminating)(flavin-containing) | H2O + O2 + Citalopram => H2O2 + Citalopram aldehyde + (CH3)2NH | cytosol | 1.4.3.4 | BAABZL010000001_1_695 | -
Demethylcitalopram:oxygen oxidoreductase(deaminating)(flavin-containing) | H2O + O2 + Demethylcitalopram => H2O2 + Methanamine + Citalopram aldehyde | cytosol | 1.4.3.4 | BAABZL010000001_1_695 | -